One subsystem of blankName (saracardoso/Metabolic_Models), a genome-scale metabolic model of Homo sapiens: 12 reactions and 6 genes.

1. MAR02281, EC 1.14.19.1
   H+ + myristoyl-CoA + NADPH + O2 → (9E)-tetradecenoyl-CoA + 2 H2O + NADP+  (cytosol)
   Genes: SCD or SCD5 Closed in the default model.

2. MAR02282, EC 1.14.19.1
   H+ + myristoyl-CoA + NADPH + O2 → (7Z)-tetradecenoyl-CoA + 2 H2O + NADP+  (cytosol)
   Genes: SCD or SCD5

3. MAR02284, EC 1.14.19.1
   H+ + myristoyl-CoA + NADPH + O2 → 5-tetradecenoyl-CoA + 2 H2O + NADP+  (cytosol)
   Genes: SCD or SCD5

4. MAR02286, EC 1.14.19.1
   H+ + NADPH + O2 + palmitoyl-CoA → 2 H2O + NADP+ + palmitoleoyl-CoA  (cytosol)
   Genes: SCD or SCD5 Closed in the default model.

5. MAR02287, EC 1.14.19.1
   H+ + NADPH + O2 + palmitoyl-CoA → 7-hexadecenoyl-CoA + 2 H2O + NADP+  (cytosol)
   Genes: SCD or SCD5 Closed in the default model.

6. MAR02292, EC 1.14.19.1
   H+ + NADPH + O2 + stearoyl-CoA → (13Z)-octadecenoyl-CoA + 2 H2O + NADP+  (cytosol)
   Genes: SCD or SCD5 Closed in the default model.

7. MAR02293, EC 1.14.19.1
   H+ + NADPH + O2 + stearoyl-CoA → cis-vaccenoyl-CoA + 2 H2O + NADP+  (cytosol)
   Genes: SCD or SCD5

8. MAR02294, EC 1.14.19.1
   H+ + NADPH + O2 + stearoyl-CoA → 2 H2O + NADP+ + oleoyl-CoA  (cytosol)
   Genes: SCD or SCD5 or FADS6 Closed in the default model.

9. MAR02359, EC 1.14.19.-
   H+ + NADPH + O2 + oleoyl-CoA → (6Z,9Z)-octadecadienoyl-CoA + 2 H2O + NADP+  (cytosol)
   Genes: FADS2 or FADS1 or FADS3 Closed in the default model.

10. MAR02295, EC 1.14.19.1
   H+ + NADPH + O2 + stearoyl-CoA → (9E)-octadecenoyl-CoA + 2 H2O + NADP+  (cytosol)
   Genes: SCD or SCD5 Closed in the default model.

11. MAR02296, EC 1.14.19.1
   H+ + NADPH + O2 + stearoyl-CoA → (7Z)-octadecenoyl-CoA + 2 H2O + NADP+  (cytosol)
   Genes: SCD or SCD5

12. MAR02365, EC 1.14.19.-
   (8Z,11Z)-eicosadienoyl-CoA + H+ + NADPH + O2 → (5Z,8Z,11Z)-eicosatrienoyl-CoA + 2 H2O + NADP+  (cytosol)
   Genes: FADS2 or FADS1 or FADS3 Closed in the default model.

Subsystem: Fatty acid desaturation (even-chain)